One subsystem of agita_genomic (mishakula-group/Dechloromonas_agitata_GSM), a genome-scale metabolic model of an organism or community that the file does not name: 7 reactions and 4 genes.

reaction | equation | compartment | EC | gene rule | PMID
D-glucose-6-phosphate aldose-ketose-isomerase | D-glucose-6-phosphate-c0 <-> D-fructose-6-phosphate | cytosol | 5.3.1.9 | NZ_KI912532_1_1506005_1504437 | -
D-mannose-6-phosphate aldose-ketose-isomerase | D-mannose-6-phosphate-c0 <-> D-fructose-6-phosphate | cytosol | 5.3.1.8 | NZ_KI912532_1_2814150_2812711 | -
beta-D-Glucose 6-phosphate ketol-isomerase | beta-D-Glucose 6-phosphate-c0 <-> D-fructose-6-phosphate | cytosol | 5.3.1.9 | NZ_KI912532_1_1506005_1504437 | -
ATP:D-mannose 6-phosphotransferase | ATP-c0 + D-Mannose-c0 -> H+-c0 + ADP-c0 + D-mannose-6-phosphate-c0 | cytosol | 2.7.1.7 | NZ_KI912532_1_1518176_1517277 or NZ_KI912532_1_839601_840488 | -
D-mannose-6-phosphate aldose-ketose-isomerase | D-mannose-6-phosphate-c0 <-> beta-D-Fructose 6-phosphate-c0 | cytosol | 5.3.1.8 | NZ_KI912532_1_2814150_2812711 | -
alpha-D-Glucose 6-phosphate ketol-isomerase | alpha-D-Glucose 6-phosphate-c0 <-> beta-D-Fructose 6-phosphate-c0 | cytosol | 5.3.1.9 | NZ_KI912532_1_1506005_1504437 | -
alpha-D-Glucose 6-phosphate ketol-isomerase | D-glucose-6-phosphate-c0 <-> beta-D-Glucose 6-phosphate-c0 | cytosol | 5.3.1.9 | NZ_KI912532_1_1506005_1504437 | -

Subsystem: 1,5-anhydrofructose degradation